bin7.fa_assembly.RAST.mdl (vicru93/Community-scale-metabolic-modelling-in-AD): Glycine, serine and threonine metabolism
Organism: an organism or community that the file does not name
16 reactions and 43 genes.
The model file names no subsystems; reactions are grouped by the subsystem or pathway that their identifiers have in BiGG, VMH, KEGG or MetaCyc, so a group may be only a fragment of its pathway.

reaction | equation | compartment | EC | gene rule | PMID
rxn00337_c0: ATP:L-aspartate 4-phosphotransferase | ATP + L-Aspartate <-> ADP + 4-Phospho-L-aspartate | cytosol | 2.7.2.4 | bin7.fa_assembly.RAST.CDS.2265 | -
rxn01643_c0: L-Aspartate-4-semialdehyde:NADP+ oxidoreductase (phosphorylating) | NADPH + H+ + 4-Phospho-L-aspartate -> NADP + Phosphate + L-Aspartate4-semialdehyde | cytosol | 1.2.1.11 | bin7.fa_assembly.RAST.CDS.2554_mRNA and bin7.fa_assembly.RAST.CDS.2554 | -
rxn01301_c0: L-Homoserine:NAD+ oxidoreductase | NAD + L-Homoserine <-> NADH + H+ + L-Aspartate4-semialdehyde | cytosol | 1.1.1.3 | bin7.fa_assembly.RAST.CDS.2265 and bin7.fa_assembly.RAST.CDS.1256 and bin7.fa_assembly.RAST.CDS.1256_mRNA | -
rxn01302_c0: L-Homoserine:NADP+ oxidoreductase | NADP + L-Homoserine <-> NADPH + H+ + L-Aspartate4-semialdehyde | cytosol | 1.1.1.3 | bin7.fa_assembly.RAST.CDS.2265 and bin7.fa_assembly.RAST.CDS.1256 and bin7.fa_assembly.RAST.CDS.1256_mRNA | -
rxn01102_c0: ATP:(R)-glycerate 3-phosphotransferase | ATP + Glycerate -> ADP + H+ + 3-Phosphoglycerate | cytosol | 2.7.1.31 | bin7.fa_assembly.RAST.CDS.1562_mRNA and bin7.fa_assembly.RAST.CDS.1562 | -
rxn01101_c0: 3-Phospho-D-glycerate:NAD+ 2-oxidoreductase | NAD + 3-Phosphoglycerate <-> NADH + H+ + 3-Phosphonooxypyruvate | cytosol | 1.1.1.95 | bin7.fa_assembly.RAST.CDS.1918_mRNA and bin7.fa_assembly.RAST.CDS.1976 and bin7.fa_assembly.RAST.CDS.244_mRNA and bin7.fa_assembly.RAST.CDS.1976_mRNA and bin7.fa_assembly.RAST.CDS.1918 and bin7.fa_assembly.RAST.CDS.244 | -
rxn01069_c0: O-phospho-L-homoserine phosphate-lyase (adding water;L-threonine-forming) | H2O + O-Phospho-L-homoserine -> Phosphate + L-Threonine | cytosol | 4.2.3.1, 4.2.99.2 | bin7.fa_assembly.RAST.CDS.2335 and bin7.fa_assembly.RAST.CDS.2335_mRNA | -
rxn00737_c0: L-threonine ammonia-lyase (2-oxobutanoate-forming) | L-Threonine -> NH3 + 2-Oxobutyrate | cytosol | 4.3.1.19 | bin7.fa_assembly.RAST.CDS.1255 or (bin7.fa_assembly.RAST.CDS.1112_mRNA and bin7.fa_assembly.RAST.CDS.1112) | -
rxn01068_c0: L-Threonine:NAD+ oxidoreductase | NAD + L-Threonine <-> NADH + H+ + L-2-Amino-acetoacetate | cytosol | 1.1.1.103 | bin7.fa_assembly.RAST.CDS.1404 and bin7.fa_assembly.RAST.CDS.2860 | -
rxn00165_c0: L-serine ammonia-lyase | L-Serine -> NH3 + Pyruvate | cytosol | 4.3.1.17, 4.3.1.19 | bin7.fa_assembly.RAST.CDS.1255 or (bin7.fa_assembly.RAST.CDS.1112_mRNA and bin7.fa_assembly.RAST.CDS.1112) or (bin7.fa_assembly.RAST.CDS.1534_mRNA and bin7.fa_assembly.RAST.CDS.1534 and bin7.fa_assembly.RAST.CDS.2828) | -
rxn00692_c0: 5,10-Methylenetetrahydrofolate:glycine hydroxymethyltransferase | H2O + Glycine + 5-10-Methylenetetrahydrofolate <-> L-Serine + Tetrahydrofolate | cytosol | 2.1.2.1 | bin7.fa_assembly.RAST.CDS.1719 and bin7.fa_assembly.RAST.CDS.2923_mRNA and bin7.fa_assembly.RAST.CDS.1719_mRNA and bin7.fa_assembly.RAST.CDS.2923 | -
rxn00424_c0: L-Serine:glyoxylate aminotransferase | Glyoxalate + L-Serine <-> Glycine + Hydroxypyruvate | cytosol | 2.6.1.45 | bin7.fa_assembly.RAST.CDS.1604_mRNA and bin7.fa_assembly.RAST.CDS.2958_mRNA and bin7.fa_assembly.RAST.CDS.2958 and bin7.fa_assembly.RAST.CDS.1604 | -
rxn06377_c0: glycine:lipoylprotein oxidoreductase (decarboxylating and acceptor-aminomethylating) | Glycine + H+ + Lipoylprotein -> CO2 + S-Aminomethyldihydrolipoylprotein | cytosol | 1.4.4.2 | (bin7.fa_assembly.RAST.CDS.2261 and bin7.fa_assembly.RAST.CDS.2261_mRNA) or (bin7.fa_assembly.RAST.CDS.2260_mRNA and bin7.fa_assembly.RAST.CDS.2874_mRNA and bin7.fa_assembly.RAST.CDS.2874 and bin7.fa_assembly.RAST.CDS.2260) | -
rxn06600_c0: S-aminomethyldihydrolipoylprotein:(6S)-tetrahydrofolate aminomethyltransferase (ammonia-forming) | Tetrahydrofolate + S-Aminomethyldihydrolipoylprotein -> NH3 + 5-10-Methylenetetrahydrofolate + Dihydrolipolprotein | cytosol | 2.1.2.10 | bin7.fa_assembly.RAST.CDS.2259 and bin7.fa_assembly.RAST.CDS.2259_mRNA and bin7.fa_assembly.RAST.CDS.2873 and bin7.fa_assembly.RAST.CDS.2873_mRNA | -
rxn00274_c0: Acetyl-CoA:glycine C-acetyltransferase | Acetyl-CoA + Glycine -> CoA + L-2-Amino-acetoacetate | cytosol | 2.3.1.29 | bin7.fa_assembly.RAST.CDS.2977_mRNA and bin7.fa_assembly.RAST.CDS.2977 | -
rxn00599_c0: Succinyl-CoA:glycine C-succinyl-transferase(decarboxylating) | Glycine + H+ + Succinyl-CoA -> CoA + CO2 + 5-Aminolevulinate | cytosol | 2.3.1.37 | - | -